One subsystem of workspaceWorkingMsiModel25Aug (franciscozorrilla/Chalmers-iGEM2018), a genome-scale metabolic model of an organism or community that the file does not name: 13 reactions.

reaction | equation | compartment | EC | gene rule | PMID
HMR_4657 | m00630m → m01074c + m01596c | several | 2.3.1.37 | - | -
HMR_4744 | 2 m01074c → 2 m02040c + m02756c | several | 4.2.1.24 | - | -
HMR_4746 | m02040c + 4 m02756c → m02151c + 4 m02578c | several | 2.5.1.61 | - | -
HMR_4748 | m02151c → m02040c + m03128c | several | 4.2.1.75 | - | -
HMR 4771 | m02040c + m03127c ⇌ m02151c | several | - | - | -
HMR_4750 | m03128c → 4 m01596c + m01606c | several | 4.1.1.37 | - | -
HMR_4752 | m01606c + m02630c → 2 m01596c + 2 m02040c + m02804c | several | 1.3.3.3 | - | -
HMR_4755 | 3 m02630c + m02804c → 3 m02041c + m02803c | several | 1.3.3.4 | - | -
HMR_4758 | m01821c + m02803c → 2 m02039c + m02049c | several | 4.99.1.1 | - | -
HMR_3991 | 4 m01821c + 4 m02039c + m02630c → 4 m01822s + 2 m02040c | several | 1.16.3.1 | - | -
HMR_6395 | m01368c + 2 m01822s → m01655c + 2 m01821c + 2 m02039c | several | 1.-.-.- | - | -
HMR_4762 | m01358c + m02049c → m01631m | several | 4.4.1.17 | - | -
Uroporphyrinogen Decarboxylase | m03127c → 4 m01596c + m01605c | several | 4.1.1.37 | - | -

Subsystem: Porphyrin metabolism